One subsystem of Agrobacterium_tumefaciens_str._C58_SEED_model (yw595/SEED), a genome-scale metabolic model of Agrobacterium fabrum str. C58: 4 reactions and 5 genes.

1. L-Homoserine:NAD+ oxidoreductase, EC 1.1.1.3
   NAD + L-Homoserine <=> NADH + H+ + L-Aspartate4-semialdehyde  (cytosol)
   Genes: (peg.2637) or (peg.3077)

2. O-Phospho-L-homoserine phospho-lyase (adding water), EC 4.2.99.2
   H2O + O-Phospho-L-homoserine => Phosphate + H+ + L-Threonine  (cytosol)
   Genes: peg.1150

3. ATP:L-aspartate 4-phosphotransferase, EC 2.7.2.4
   ATP + L-Aspartate + H+ <=> ADP + 4-Phospho-L-aspartate  (cytosol)
   Genes: peg.3712

4. L-Aspartate-4-semialdehyde:NADP+ oxidoreductase (phosphorylating), EC 1.2.1.11
   NADPH + 4-Phospho-L-aspartate => NADP + Phosphate + L-Aspartate4-semialdehyde  (cytosol)
   Genes: peg.2323

Genes: peg.2637, peg.3077, peg.1150, peg.3712, peg.2323

Subsystem: Threonine and Homoserine Biosynthesis